Pathway: Pyrimidine metabolism - Wolbachia endosymbiont of Zygogramma bicolorata
KEGG pathway wenz00240
Organism: Wolbachia endosymbiont of Zygogramma bicolorata (Prokaryotes > Bacteria > Alphaproteobacteria > Wolbachia)
Projected from a reference pathway through KEGG orthologs, so not all of it need apply to this organism.
Only part of this genome's gene assignments is listed here.
Class: Metabolism > Nucleotide metabolism

Pyrimidine deoxyribonucleotide biosynthesis, UDP => dTTP (module M00938, partly present)
Step 1: UDP => dUDP. Reaction R02018.
Step 2: dUDP <=> dUTP. ATP + dUDP <=> ADP + dUTP (R02331, EC 2.7.4.6). Catalysed by nucleoside-diphosphate kinase: ndk (WKH12_03305).
Step 3: dUTP => dUMP. dUTP + H2O <=> dUMP + Diphosphate (R02100, EC 3.6.1.23). Catalysed by dUTP diphosphatase: dut (WKH12_01130).
Step 4: dUMP => dTMP. 5,10-Methylenetetrahydrofolate + dUMP + NADPH + H+ <=> Tetrahydrofolate + dTMP + NADP+ (R06613, EC 2.1.1.148). Catalysed by thymidylate synthase (FAD): thyX (WKH12_03150).
Step 5: dTMP => dTDP. ATP + dTMP <=> ADP + dTDP (R02094, EC 2.7.4.9). Catalysed by dTMP kinase: tmk (WKH12_04725).
Step 6: dTDP <=> dTTP. ATP + dTDP <=> ADP + dTTP (R02093, EC 2.7.4.6). Catalysed by nucleoside-diphosphate kinase: ndk.

Pyrimidine ribonucleotide biosynthesis, UMP => UDP/UTP,CDP/CTP (module M00052, partly present)
Step 1: UMP <=> UDP. ATP + UMP <=> ADP + UDP (R00158, EC 2.7.4.22). Catalysed by uridylate kinase: pyrH (WKH12_00715).
Step 2: UDP <=> UTP. ATP + UDP <=> ADP + UTP (R00156, EC 2.7.4.6). Catalysed by nucleoside-diphosphate kinase: ndk.
Step 3: UTP => CTP. Reaction R00571 or R00573.
Step 4: CTP <=> CDP. ATP + CDP <=> ADP + CTP (R00570, EC 2.7.4.6). Catalysed by nucleoside-diphosphate kinase: ndk.

Further reactions
L-Glutamine => Carbamoyl phosphate. 2 ATP + L-Glutamine + HCO3- + H2O <=> 2 ADP + Orthophosphate + L-Glutamate + Carbamoyl phosphate (R00575, EC 6.3.5.5). Catalysed by carbamoyl-phosphate synthase large subunit: carB (WKH12_03815); carbamoyl-phosphate synthase small subunit: carA (WKH12_06415).
Orotate + 5-Phospho-alpha-D-ribose 1-diphosphate <=> Orotidine 5'-phosphate. Orotidine 5'-phosphate + Diphosphate <=> Orotate + 5-Phospho-alpha-D-ribose 1-diphosphate (R01870, EC 2.4.2.10). Catalysed by orotate phosphoribosyltransferase: pyrE (WKH12_00865).
Orotidine 5'-phosphate => UMP. Orotidine 5'-phosphate <=> UMP + CO2 (R00965, EC 4.1.1.23). Catalysed by orotidine-5'-phosphate decarboxylase: pyrF (WKH12_00765).
UMP => Uridine. UMP + H2O <=> Uridine + Orthophosphate (R00963, EC 3.1.3.5). Catalysed by 5'/3'-nucleotidase: surE (WKH12_02405).
dUMP => dUDP. ATP + dUMP <=> ADP + dUDP (R02098, EC 2.7.4.9). Catalysed by dTMP kinase: tmk.
dUMP => Deoxyuridine. dUMP + H2O <=> Deoxyuridine + Orthophosphate (R02102, EC 3.1.3.5). Catalysed by 5'/3'-nucleotidase: surE.
dTMP => Thymidine. dTMP + H2O <=> Thymidine + Orthophosphate (R01569, EC 3.1.3.5). Catalysed by 5'/3'-nucleotidase: surE.
CMP => Cytidine. CMP + H2O <=> Cytidine + Orthophosphate (R00511, EC 3.1.3.5). Catalysed by 5'/3'-nucleotidase: surE.
dCDP <=> dCTP. ATP + dCDP <=> ADP + dCTP (R02326, EC 2.7.4.6). Catalysed by nucleoside-diphosphate kinase: ndk.
dCMP => Deoxycytidine. dCMP + H2O <=> Deoxycytidine + Orthophosphate (R01664, EC 3.1.3.5). Catalysed by 5'/3'-nucleotidase: surE.
2'-Deoxy-5-hydroxymethylcytidine-5'-diphosphate => 2'-Deoxy-5-hydroxymethylcytidine-5'-triphosphate. 2'-Deoxy-5-hydroxymethylcytidine-5'-diphosphate + ATP <=> 2'-Deoxy-5-hydroxymethylcytidine-5'-triphosphate + ADP (R00139, EC 2.7.4.6). Catalysed by nucleoside-diphosphate kinase: ndk.
dCTP => dUTP. dCTP + H2O <=> dUTP + Ammonia (R02325, EC 3.5.4.13). Catalysed by dCTP deaminase: dcd (WKH12_00100).
3'-UMP => Uridine. 3'-UMP + H2O <=> Uridine + Orthophosphate (R01877, EC 3.1.3.6). Catalysed by 5'/3'-nucleotidase: surE.
3'-CMP => Cytidine. 3'-CMP + H2O <=> Cytidine + Orthophosphate (R02370, EC 3.1.3.6). Catalysed by 5'/3'-nucleotidase: surE.
